AGORA2 Escherichia coli ABU 83972: Miscellaneous
Organism: Escherichia coli ABU 83972
16 reactions and 28 genes.

1. ADP:alpha-D-aldose-1-phosphate adenylyltransferase (AAPAT)
   ADP + beta-L-Aldose 1-phosphate ⇌ ADP-aldose + phosphate  (cytosol)
   Genes: WP_001090357.1

2. Amide hydrolase (AMDH)
   Amide + H2O ⇌ R total + Ammonium  (cytosol)
   Genes: WP_001298411.1 or ECABU_RS22535

3. cyclic 2,3-diphosphoglycerate synthase (CSDPGS)
   2,3-bisphosphonato-D-glycerate(5-) + ATP + H+ ⇌ ADP + Cyclic 2,3-bisphospho-D-glycerate + phosphate  (cytosol)
   Genes: WP_001219237.1 or ECABU_RS15275

4. D-Glyceraldehyde 3-phosphate phosphatase (GLYALDPP)
   L-arginine + Glyceraldehyde 3-phosphate ⇌ H+ + L-N2-(2-Carboxyethyl)arginine + phosphate  (cytosol)
   Genes: ECABU_RS18160 or WP_000357259.1

5. Carboxylic Acid Dissociation (H2CO3D), EC 4.2.1.1
   CO2 + H2O ⇌ H+ + Bicarbonate  (cytosol)
   Genes: ECABU_RS00705 or WP_000651600.1

6. Peptidylproline Cis-Trans-Isomerase (HMR_9492), EC 5.2.1.8
   Peptidylproline-(Omega=0) ⇌ Peptidylproline-(Omega=180)  (cytosol)
   Genes: WP_000861334.1

7. Aminoacyl-tRNA Aminoacylhydrolase (HMR_9522), EC 3.1.1.29
   N-Substituted-Aminoacyl-tRNA + H2O → N-Substituted-Amino-Acid + tRNA  (cytosol)
   Genes: ECABU_RS21705

8. S-Adenosyl-L-Methionine:2- (3-Carboxy-3-Aminopropyl)-L-Histidine Methyltransferase (HMR_9549), EC 2.1.1.98
   Peptide-2-[3-Carboxy-3-(Methylammonio)Propyl]-L-Histidine + S-Adenosyl-L-homocysteine + H+ ⇌ Peptide-2-(3-Carboxy-3-Aminopropyl)-L-Histidine + S-Adenosyl-L-methionine  (cytosol)
   Genes: WP_000068690.1

9. alcohol:NAD+ oxidoreductase (OHNADOR)
   2-Hydroxymethylnaphthalene + NAD+ ⇌ 2-Naphthaldehyde + H+ + NADH  (cytosol)
   Genes: ECABU_RS08705 or ECABU_RS03615 or WP_001528388.1 or WP_000737369.1 or ECABU_RS02125 or WP_000234746.1 or ECABU_RS22110 or ECABU_RS07705 or ECABU_RS24330 or ECABU_RS20295

10. alcohol:NAD+ oxidoreductase (OHOR)
   1-Hydroxymethylnaphthalene + NAD+ ⇌ 1-Naphthaldehyde + H+ + NADH  (cytosol)
   Genes: ECABU_RS08705 or ECABU_RS03615 or WP_001528388.1 or WP_000737369.1 or ECABU_RS20295 or WP_000234746.1 or ECABU_RS02125 or ECABU_RS22110 or ECABU_RS07705 or ECABU_RS24330

11. Orthophosphoric-monoester phosphohydrolase (alkaline optimum) (OPMEPH)
   H2O + Phosphate monoester ⇌ H+ + alcohol + phosphate  (cytosol)
   Genes: WP_000114254.1

12. NAD+:peptide-diphthamide N-(ADP-D-ribosyl)transferase (PDT)
   NAD+ + Peptide diphthamide ⇌ H+ + Nicotinamide + Peptide N-(ADP-D-ribosyl)diphthamide  (cytosol)
   Genes: ECABU_RS25270 or WP_000477811.1

13. primary_alcohol:NAD+ oxidoreductase (POHNADOR)
   Primary alcohol + NAD+ ⇌ Aldehyde + H+ + NADH  (cytosol)
   Genes: WP_000737369.1 or ECABU_RS20295 or ECABU_RS24330 or WP_000234746.1 or ECABU_RS07705 or ECABU_RS22110 or ECABU_RS02125 or ECABU_RS08705 or ECABU_RS03615 or WP_001528388.1

14. [Acetyl-CoA carboxylase] phosphate phosphohydrolase (PPH)
   [Acetyl-CoA carboxylase] phosphate + H2O ⇌ [Acetyl-CoA carboxylase] + H+ + phosphate  (cytosol)
   Genes: WP_000482901.1

15. Peroxidase (Multiple Substrates) (PRDX), EC 1.11.1.21, 1.11.1.6, 1.11.1.7
   Hydrogen peroxide + methanol → formaldehyde + 2 H2O  (cytosol)
   Genes: (ECABU_RS10065 or ECABU_RS22460) or ECABU_RS22460

16. Secondary_alcohol:NAD+ oxidoreductase (SOHOR)
   Secondary alcohol + NAD+ ⇌ H+ + Ketone + NADH  (cytosol)
   Genes: ECABU_RS24330 or ECABU_RS07705 or WP_000234746.1 or ECABU_RS22110 or ECABU_RS02125 or ECABU_RS20295 or WP_000737369.1 or ECABU_RS03615 or WP_001528388.1 or ECABU_RS08705